Glutathione metabolism in Neisseria meningitidis
Subsystem of 487.517 (emmamglass/Bacterial_Pathogens_GENRE_Database), a genome-scale metabolic model of Neisseria meningitidis. It holds 10 reactions and 11 genes.
The model file names no subsystems; reactions are grouped by the subsystem or pathway that their identifiers have in BiGG, VMH, KEGG or MetaCyc, so a group may be only a fragment of its pathway.
The model names genes by KEGG entries, such as afw:Anae109_1613. These are probably homologs, not this organism's own genes.

- Cadaverine + S-Adenosylmethioninamine ⇌ Aminopropylcadaverine + H+ + 5-Methylthioadenosine in the cytosol. S-adenosylmethioninamine:cadaverine 3-aminopropyltransferase (EC 2.5.1.16), encoded by afw:Anae109_1613 or llu:AKJ09_03320 or nme:NMB0869.
- R-S-Glutathione + H2O ⇌ R-S-Cysteinylglycine + L-Glutamate in the cytosol. (5-Glutamyl)-peptide:amino-acid 5-glutamyltransferase (EC 2.3.2.2), encoded by nms:NMBM01240355_1028.
- H2O + GSH ⇌ L-Glutamate + Cys-Gly in the cytosol. Glutathione Gamma-Glutamylaminopeptidase (EC 2.3.2.2, 3.4.19.13), encoded by nms:NMBM01240355_1028.
- ATP + L-Glutamate + L-Cysteine → gamma-Glutamylcysteine + ADP + Phosphate + H+ in the cytosol. Gamma-Glutamylcysteine Synthetase (EC 6.3.2.2), encoded by nmx:NMA510612_1603.
- ATP + Glycine + gamma-Glutamylcysteine → ADP + Phosphate + GSH + H+ in the cytosol. Glutathione Synthase (EC 6.3.2.3), encoded by nmw:NMAA_1240.
- L-Amino acid + GSH ⇌ (5-L-Glutamyl)-L-amino acid + Cys-Gly in the cytosol. Glutathione:L-Amino-Acid 5-Glutamyltransferase (EC 2.3.2.2), encoded by nms:NMBM01240355_1028.
- Cys-Gly + H2O ⇌ Glycine + L-Cysteine in the cytosol. L-cysteinylglycine dipeptidase (EC 3.4.11.1, 3.4.11.2, 3.4.11.23), encoded by nmx:NMA510612_1803 or nmm:NMBM01240149_0612.
- R-S-Cysteinylglycine + H2O ⇌ R-S-Alanine + Glycine in the cytosol. Cytosol Aminopeptidase (EC 3.4.11.1, 3.4.11.2, 3.4.11.23), encoded by nmx:NMA510612_1803 or nmm:NMBM01240149_0612.
- H2O2 + 2 GSH → 2 H2O + Oxidized glutathione in the cytosol. GLUTATHIONE PEROXIDASE 6 (EC 1.11.1.9), encoded by nme:NMB1621 or fte:Fluta_2507.
- NADP + Isocitrate → NADPH + CO2 + 2-Oxoglutarate in the cytosol. Isocitrate Dehydrogenase (Nadp+) (EC 1.1.1.42), encoded by nmw:NMAA_0720.

Genes: afw:Anae109_1613, llu:AKJ09_03320, nme:NMB0869, nmx:NMA510612_1803, nmm:NMBM01240149_0612, nms:NMBM01240355_1028, nmw:NMAA_0720, nmx:NMA510612_1603, nme:NMB1621, fte:Fluta_2507, nmw:NMAA_1240